One subsystem of E_eligens (behzadk/ParaGEM), a genome-scale metabolic model of an organism or community that the file does not name: 31 reactions and 15 genes.
The model file names no subsystems; reactions are grouped by the subsystem or pathway that their identifiers have in BiGG, VMH, KEGG or MetaCyc, so a group may be only a fragment of its pathway.

reaction | equation | compartment | EC | gene rule | PMID
Acetaldehyde reversible transport | Acetaldehyde [extracellular space] ⇌ Acetaldehyde [cytosol] | several | - | none (spontaneous) | -
L alanine reversible transport via proton symport | L-Alanine [extracellular space] + H+ [extracellular space] ⇌ L-Alanine [cytosol] + H+ [cytosol] | several | - | ACR73497_1 | -
Alanine-Sodium symporter | L-Alanine [extracellular space] + Sodium [extracellular space] → L-Alanine [cytosol] + Sodium [cytosol] | several | - | ACR72468_1 or ACR73497_1 | -
L arganine reversible transport via proton symport | L-Arginine [extracellular space] + H+ [extracellular space] → L-Arginine [cytosol] + H+ [cytosol] | several | - | ACR71597_1 | -
Aspartate transport via proton symport (2 H) | L-Aspartate [extracellular space] + 2 H+ [extracellular space] → L-Aspartate [cytosol] + 2 H+ [cytosol] | several | - | - | -
Benzoate transport (diffusion) | Benzoate [extracellular space] ⇌ Benzoate [cytosol] | several | - | none (spontaneous) | -
Lysine/Cadaverine antiporter | 1,5-Diaminopentane [cytosol] + H+ [extracellular space] + L-Lysine [extracellular space] → H+ [cytosol] + L-Lysine [cytosol] + 1,5-Diaminopentane [extracellular space] | several | - | - | -
Choline transport via proton symport | Choline [extracellular space] + H+ [extracellular space] ⇌ Choline [cytosol] + H+ [cytosol] | several | - | ACR73627_1 | -
CO2 transporter via diffusion | CO2 [extracellular space] ⇌ CO2 [cytosol] | several | - | none (spontaneous) | -
D lactate transport via proton symport | H+ [extracellular space] + D-Lactate [extracellular space] ⇌ H+ [cytosol] + D-Lactate [cytosol] | several | - | - | -
Ethanolamine transport via diffusion  extracellular | Ethanolamine [extracellular space] ⇌ Ethanolamine [cytosol] | several | - | - | -
Glycolate transport via proton symport, reversible | Glycolate [extracellular space] + H+ [extracellular space] ⇌ Glycolate [cytosol] + H+ [cytosol] | several | - | - | -
Glycine reversible transport via proton symport | Glycine [extracellular space] + H+ [extracellular space] ⇌ Glycine [cytosol] + H+ [cytosol] | several | - | ACR73497_1 | -
Guanine reversible transport via proton symport | Guanine [extracellular space] + H+ [extracellular space] → Guanine [cytosol] + H+ [cytosol] | several | - | ACR72281_1 | -
H2O transport via diffusion | H2O [extracellular space] ⇌ H2O [cytosol] | several | - | none (spontaneous) | -
H2St | Hydrogen sulfide [extracellular space] ⇌ Hydrogen sulfide [cytosol] | several | - | none (spontaneous) | -
Hypoxanthine reversible transport via proton symport | H+ [extracellular space] + Hypoxanthine [extracellular space] → H+ [cytosol] + Hypoxanthine [cytosol] | several | - | ACR72281_1 | -
Potassium reversible transport  via proton symport | H+ [extracellular space] + Potassium [extracellular space] → H+ [cytosol] + Potassium [cytosol] | several | - | ACR72570_1 or ACR73314_1 | -
Lactose transport via proton symport | H+ [extracellular space] + Lactose [extracellular space] ⇌ H+ [cytosol] + Lactose [cytosol] | several | - | - | -
Mannose-6-phosphate transport via phosphate antiport | 2 Phosphate [cytosol] + D-Mannose 6-phosphate [extracellular space] → D-Mannose 6-phosphate [cytosol] + 2 Phosphate [extracellular space] | several | - | - | -
Melibiose transport in via symport | H+ [extracellular space] + Melibiose [extracellular space] → H+ [cytosol] + Melibiose [cytosol] | several | - | ACR73735_1 | -
Sodium proton antiporter  HNA is 11 | Sodium [cytosol] + H+ [extracellular space] → H+ [cytosol] + Sodium [extracellular space] | several | - | ACR72434_1 or ACR73667_1 | -
Ammonia reversible transport | Ammonium [extracellular space] ⇌ Ammonium [cytosol] | several | - | ACR71748_1 (can also be spontaneous) | -
Nmntp | H+ [extracellular space] + NMN [extracellular space] → H+ [cytosol] + NMN [cytosol] | several | - | - | -
Pantothenate sodium symporter | Sodium [extracellular space] + (R)-Pantothenate [extracellular space] ⇌ Sodium [cytosol] + (R)-Pantothenate [cytosol] | several | - | - | -
L proline reversible transport via proton symport | H+ [extracellular space] + L-Proline [extracellular space] ⇌ H+ [cytosol] + L-Proline [cytosol] | several | - | ACR71211_1 or ACR72145_1 | -
Na+/Proline-L symporter | Sodium [extracellular space] + L-Proline [extracellular space] → Sodium [cytosol] + L-Proline [cytosol] | several | - | ACR72145_1 | -
L-serine via sodium symport | Sodium [extracellular space] + L-Serine [extracellular space] → Sodium [cytosol] + L-Serine [cytosol] | several | - | ACR71381_1 | -
Spermidine transport out via proton antiport | Spermidine [cytosol] + H+ [extracellular space] → H+ [cytosol] + Spermidine [extracellular space] | several | - | - | -
L-threonine  via sodium symport | Sodium [extracellular space] + L-Threonine [extracellular space] → Sodium [cytosol] + L-Threonine [cytosol] | several | - | ACR71381_1 | -
Uracil transport via facilated diffusion | Uracil [extracellular space] ⇌ Uracil [cytosol] | several | - | ACR72254_1 | -

Genes: ACR73497_1, ACR72468_1, ACR71597_1, ACR73627_1, ACR72281_1, ACR72570_1, ACR73314_1, ACR73735_1, ACR72434_1, ACR73667_1, ACR71748_1, ACR71211_1, ACR72145_1, ACR71381_1, ACR72254_1

Subsystem: Transport, extracellular